Fatty acid activation in Blautia obeum ATCC 29174
Subsystem of Blautia obeum ATCC 29174 (cgj-tang/MAMBO_MCMC_run), a genome-scale metabolic model of Blautia obeum ATCC 29174. It holds 4 reactions and 1 gene.
The model file names no subsystems; reactions are grouped by the subsystem or pathway that their identifiers have in BiGG, VMH, KEGG or MetaCyc, so a group may be only a fragment of its pathway.

- ATP + CoA + Hexadecanoate (n-C16:0) <=> AMP + Palmitoyl-CoA (n-C16:0CoA) + Diphosphate in the cytosol. fatty-acid--CoA ligase (hexadecanoate) (EC 6.2.1.3), encoded by g.1354.peg.2154.
- ATP + CoA + Hexadecenoate (n-C16:1) <=> AMP + Hexadecenoyl-CoA (n-C16:1CoA) + Diphosphate in the cytosol. fatty-acid--CoA ligase (hexadecenoate) (EC 3.1.2.14), encoded by g.1354.peg.2154.
- ATP + CoA + octadecanoate (n-C18:0) <=> AMP + Diphosphate + Stearoyl-CoA (n-C18:0CoA) in the cytosol. fatty-acid--CoA ligase (octadecanoate) (EC 6.2.1.3), encoded by g.1354.peg.2154.
- ATP + CoA + octadecenoate (n-C18:1) <=> AMP + Octadecenoyl-CoA (n-C18:1CoA) + Diphosphate in the cytosol. fatty-acid--CoA ligase (octadecenoate) (EC 6.2.1.3), encoded by g.1354.peg.2154.